One subsystem of MGYG000318321.gff (ParkinsonLab/ChickenGIT_modeling), a genome-scale metabolic model of an organism or community that the file does not name: 5 reactions and 3 genes.

1. 7,8-dihydropteroate:L-glutamate ligase (ADP-forming), EC 6.3.2.12
   ATP + L-Glutamate + Dihydropteroate => H+ + ADP + Phosphate + Dihydrofolate  (cytosol)
   Genes: MGYG000318321_27_14812_15894
   MetaNetX MNXR97403

2. Formate:tetrahydrofolate ligase (ADP-forming), EC 6.3.4.3
   ATP + Formate + Tetrahydrofolate => ADP + Phosphate + 10-Formyltetrahydrofolate  (cytosol)
   Genes: MGYG000318321_3_5906_7555
   KEGG R00943; MetaNetX MNXR99672

3. 10-Formyltetrahydrofolate:L-glutamate ligase (ADP-forming), EC 6.3.2.12
   ATP + L-Glutamate + 10-Formyltetrahydrofolate => H+ + ADP + Phosphate + 10-Formyl-THF-L-glutamate  (cytosol)
   Genes: MGYG000318321_27_14812_15894
   MetaNetX MNXR107108

4. 5,10-Methylenetetrahydrofolate:glycine hydroxymethyltransferase, EC 2.1.2.1
   H2O + Glycine + 5-10-Methylenetetrahydrofolate <=> L-Serine + Tetrahydrofolate  (cytosol)
   Genes: MGYG000318321_1_121957_120725
   KEGG R00945; MetaNetX MNXR100142

5. 5,10-methylenetetrahydromethanopterin:glycine hydroxymethyltransferase, EC 2.1.2.1
   L-Serine + H4MPT => H2O + Glycine + 5,10-Methylenetetrahydromethanopterin  (cytosol)
   Genes: MGYG000318321_1_121957_120725 Closed in the default model.

Subsystem: folate polyglutamylation